Biosynthesis of unsaturated fatty acids in Corynebacterium diphtheriae (strain ATCC 700971 / NCTC 13129 / Biotype gravis)
Subsystem of Path2Models BMID000000141181, a genome-scale metabolic model of Corynebacterium diphtheriae (strain ATCC 700971 / NCTC 13129 / Biotype gravis). It holds 7 reactions and 5 genes.
The model assigns no subsystems; reactions are grouped by the KEGG pathway of their KEGG reaction, so a group may be only a fragment of its pathway. Arrows are two-way because the pipeline did not curate directions.

- CO(2) + 3-Oxostearoyl-[acp] + holo-[acyl-carrier protein] <=> carboxyacetyl-[acyl-carrier protein] + palmitoyl-[acyl-carrier protein] in the intracellular. R07762 (EC 2.3.1.179, 2.3.1.199, 2.3.1.41), encoded by DIP1846.
- H(+) + 3-Oxostearoyl-[acp] + NADPH <=> 3-Hydroxyoctadecanoyl-[acp] + NADP(+) in the intracellular. R07763 (EC 1.1.1.100), encoded by DIP1846.
- H2O + (2E)-Octadecenoyl-[acp] <=> 3-Hydroxyoctadecanoyl-[acp] in the intracellular. R07764 (EC 4.2.1.134), encoded by DIP1846.
- H(+) + NADH(2-) + (2E)-Octadecenoyl-[acp] <=> Octadecanoyl-[acyl-carrier protein] + NAD(+) in the intracellular. R07765 (EC 1.3.1.93), encoded by DIP1846.
- H2O + stearoyl-CoA(4-) <=> H(+) + CoA + stearate in the intracellular. Stearoyl-CoA hydrolase (EC 3.1.2.2, 3.1.2.20), encoded by DIP1379.
- H2O + oleoyl-CoA(4-) <=> H(+) + CoA + oleate in the intracellular. Oleoyl-CoA hydrolase (EC 3.1.2.-, 3.1.2.2, 3.1.2.20), encoded by DIP1379.
- H2O + palmitoyl-CoA <=> H(+) + palmitate + CoA in the intracellular. Palmitoyl-CoA hydrolase (EC 3.1.2.2, 3.1.2.22), encoded by DIP1379 or DIP0386 or DIP0387 or DIP1725.

Genes: DIP1846, DIP1379, DIP0386, DIP0387, DIP1725